Retinol metabolism in Homo sapiens
Subsystem of model_modified (SysBioChalmers/EnzymeConstrained_humanModels), a genome-scale metabolic model of Homo sapiens. It holds 54 reactions and 38 genes.

- NADP+ + retinol => H+ + NADPH + retinal in the endoplasmic reticulum. NADP-Retinol Dehydrogenase (EC 1.1.1.300), encoded by RDH11 or DHRS9 or RDH10 or DHRS3.
- H2O + NAD+ + retinal => 2 H+ + NADH + retinoate in the endoplasmic reticulum. Retinal:NAD+ Oxidoreductase (EC 1.2.1.36), encoded by ALDH1A1.
- H+ + NADPH + O2 + retinoate => 18-hydroxy-all-trans-retinoate + H2O + NADP+ in the endoplasmic reticulum. HMR_6658 (EC 1.14.14.1), encoded by CYP2D6 or CYP3A5 or CYP1B1 or CYP2S1 or CYP4F12 or CYP2B6. PMID 12091498, 10823918.
- 9-cis-retinoate <=> retinoate in the endoplasmic reticulum. HMR_6660, no gene assigned. PMID 9647871.
- 13-cis-retinal + H2O + NAD+ <=> 2 H+ + NADH + retinoate in the endoplasmic reticulum. HMR_6674 (EC 1.2.1.36), encoded by ALDH1A1. PMID 10559215.
- H+ + NADPH + O2 + retinoate => 4-hydroxy-all-trans-retinoate + H2O + NADP+ in the endoplasmic reticulum. HMR_6701 (EC 1.14.-.-), encoded by CYP26A1.
- 4-hydroxy-all-trans-retinoate + NADPH + O2 => 4-oxo-all-trans-retinoate + H+ + H2O + NADP+ in the endoplasmic reticulum. HMR_6703 (EC 1.14.-.-), encoded by CYP26B1.
- retinoate + UDP-glucuronate => retinoyl-glucuronide + UDP in the endoplasmic reticulum. HMR_8713 (EC 2.4.1.17), encoded by UGT1A1 or UGT1A10.
- H+ + NADPH + O2 + retinal => 4-OH-retinal + H2O + NADP+ in the endoplasmic reticulum. HMR_6649 (EC 1.14.14.1), encoded by CYP1A2. PMID 9647871.
- NAD+ + retinol => H+ + NADH + retinal in the endoplasmic reticulum. Alcohol Dehydrogenase (EC 1.1.1.1, 1.1.1.105), encoded by RDH5 or SDR16C5 or ADH5.
- H+ + NADPH + O2 + retinol => 4-hydroxyvitamin A1 + H2O + NADP+ in the endoplasmic reticulum. HMR_6642 (EC 1.14.-.-), encoded by CYP26B1. PMID 9581846.
- 9-cis-retinal + H+ + NADH <=> 9-cis-retinol + NAD+ in the cytosol. HMR_6644 (EC 1.1.1.105), encoded by RDH5 or DHRS4 or SDR16C5 or DHRS4L2 or RBP3.
- 9-cis-retinal + H2O + NAD+ <=> 9-cis-retinoate + 2 H+ + NADH in the endoplasmic reticulum. HMR_6652 (EC 1.2.1.36), encoded by ALDH1A1. PMID 11007799, 11279029, 10559215.
- 9-cis-retinoate + NADPH + O2 => 4-oxo-9-cis-retinoate + H+ + H2O + NADP+ in the endoplasmic reticulum. HMR_6665 (EC 1.14.-.-), encoded by CYP26B1. PMID 12091498, 10823918.
- 4-oxo-9-cis-retinoate + UDP-glucuronate => 4-oxo-9-cis-retinoyl-beta-glucuronide + UDP in the endoplasmic reticulum. HMR_6669 (EC 2.4.1.17), encoded by UGT1A6 or UGT1A1 or UGT1A10 or UGT1A4. PMID 8295481.
- 9-cis-retinal + H+ + NADPH + O2 => 4-OH-9-cis-retinal + H2O + NADP+ in the endoplasmic reticulum. HMR_6654 (EC 1.14.14.1), encoded by CYP1A2. PMID 9647871.
- 4-OH-9-cis-retinal + NADPH + O2 => 4-oxo-9-cis-retinal + H+ + H2O + NADP+ in the endoplasmic reticulum. HMR_6656 (EC 1.14.14.1), encoded by CYP1A2.
- 4-OH-9-cis-retinal + NADPH + O2 => 4-oxo-9-cis-retinal + H+ + H2O + NADP+ in the cytosol. HMR_6655 (EC 1.14.14.1), encoded by CYP1A2.
- 9-cis-retinoate <=> retinoate in the cytosol. HMR_6659, no gene assigned. PMID 9647871.
- H+ + NADPH + O2 + retinoate => 18-hydroxy-all-trans-retinoate + H2O + NADP+ in the cytosol. HMR_6657 (EC 1.14.14.1), encoded by CYP2D6 or CYP3A5 or CYP1B1 or CYP2S1 or CYP4F12 or CYP2B6. PMID 12091498, 10823918.
- H+ + NADPH + O2 + retinoate => 4-hydroxy-all-trans-retinoate + H2O + NADP+ in the cytosol. HMR_6700 (EC 1.14.-.-), encoded by CYP26A1.
- 4-hydroxy-all-trans-retinoate + NADPH + O2 => 4-oxo-all-trans-retinoate + H+ + H2O + NADP+ in the cytosol. HMR_6702 (EC 1.14.-.-), encoded by CYP26B1.
- 2 H+ + NADPH + retinoate <=> H2O + NADP+ + retinal in the cytosol. HMR_8698, no gene assigned.
- H2O + NAD+ + retinal => 2 H+ + NADH + retinoate in the cytosol. HMR_6646 (EC 1.2.1.36), encoded by ALDH1A1.
- retinal => 11-cis-retinal in the cytosol. HMR_6651, encoded by RBP2.
- 11-cis-retinal + H+ + NADH <=> 11-cis-retinol + NAD+ in the cytosol. HMR_6638 (EC 1.1.1.105), encoded by RDH5 or DHRS4 or SDR16C5 or DHRS4L2 or RBP3.
- 11-cis-retinol + PC-LD pool => 11-cis-retinyl-palmitate + 1-lysolecithin pool in the cytosol. HMR_6639 (EC 2.3.1.135, 2.3.1.75), encoded by DGAT2 or DGAT1.
- 11-cis-retinol + palmitoyl-CoA <=> 11-cis-retinyl-palmitate + CoA in the cytosol. HMR_6671 (EC 2.3.1.75, 2.3.1.76, 2.3.1.135), encoded by DGAT2 or DGAT1.
- 11-cis-retinal + H+ + NADPH <=> 11-cis-retinol + NADP+ in the cytosol. HMR_8709 (EC 1.1.1.105), encoded by RDH5 or DHRS4 or SDR16C5 or DHRS4L2 or RBP3.
- 11-cis-retinol <=> retinol in the cytosol. HMR_8711, no gene assigned.
- NADP+ + retinol => H+ + NADPH + retinal in the cytosol. HMR_6630 (EC 1.1.1.300), encoded by RDH11 or DHRS9 or RDH10 or DHRS3.
- 13-cis-retinal <=> retinal in the cytosol. HMR 6672, no gene assigned. PMID 9647871.
- APE + H+ + H2O <=> PE-LD pool + retinal in the cytosol. HMR_6690, no gene assigned.
- A2PE-H2 + H2O <=> APE + H+ + retinal in the cytosol. HMR_6691, no gene assigned.
- 9-cis-retinal <=> retinal in the cytosol. HMR_8702, no gene assigned.
- NAD+ + retinol => H+ + NADH + retinal in the cytosol. HMR_6631 (EC 1.1.1.1, 1.1.1.105), encoded by RDH5 or SDR16C5 or ADH5.
- NADPH + O2 + retinol => 4-oxoretinol + H+ + H2O + NADP+ in the cytosol. HMR_6634 (EC 1.14.-.-), encoded by CYP26A1.
- PC-LD pool + retinol => 1-lysolecithin pool + retinyl-ester in the cytosol. HMR_6635 (EC 2.3.1.135, 2.3.1.75), encoded by DGAT2 or DGAT1.
- H2O + retinyl-ester => fatty acid-retinol pool + retinol in the cytosol. HMR_6636 (EC 3.1.1.1, 3.1.1.3), encoded by PNPLA4 or LIPE or LIPG or AADAC or DAGLA or RBP4 or DAGLB or CES3 or CES2 or PNPLA2 or PNLIPRP2.
- H+ + NADPH + O2 + retinol => 4-hydroxyvitamin A1 + H2O + NADP+ in the cytosol. HMR_6641 (EC 1.14.-.-), encoded by CYP26B1. PMID 9581846.
- 9-cis-retinoate + NADPH + O2 => 4-oxo-9-cis-retinoate + H+ + H2O + NADP+ in the cytosol. HMR_6664 (EC 1.14.-.-), encoded by CYP26B1. PMID 12091498, 10823918.
- 4-oxo-9-cis-retinoate + UDP-glucuronate <=> 4-oxo-9-cis-retinoyl-beta-glucuronide + UDP in the cytosol. HMR_6668 (EC 2.4.1.17), encoded by UGT1A6 or UGT1A1 or UGT1A10 or UGT1A4. PMID 8295481.
- 13-cis-retinal + H2O + NAD+ <=> 13-cis-retinoate + 2 H+ + NADH in the cytosol. HMR_6675 (EC 1.2.1.36), encoded by ALDH1A1. PMID 10559215, 11007799.
- 13-cis-retinoate + UDP-glucuronate => 13-cis-retinoyl-glucuronide + UDP in the cytosol. HMR_6679 (EC 2.4.1.17), encoded by UGT1A6 or UGT1A1 or UGT1A10 or UGT1A4. PMID 10702251.
- 13-cis-retinoate + H+ + NADPH + O2 => 5,8-epoxy-13-cis-retinoate + H2O + NADP+ in the cytosol. HMR_6687 (EC 1.14.-.-), encoded by CYP26B1. PMID 11221542.
- 13-cis-retinal + H2O + NAD+ <=> 13-cis-retinoate + 2 H+ + NADH in the endoplasmic reticulum. HMR_6676 (EC 1.2.1.36), encoded by ALDH1A1. PMID 10559215, 11007799.
- 13-cis-retinoate + UDP-glucuronate => 13-cis-retinoyl-beta-D-glucuronide + UDP in the endoplasmic reticulum. HMR_6680 (EC 2.4.1.17), encoded by UGT1A6 or UGT1A1 or UGT1A10 or UGT1A4. PMID 10702251.
- 13-cis-retinoate + H+ + NADPH + O2 => 4-oxo-13-cis-retinoate + H2O + NADP+ in the endoplasmic reticulum. HMR_6682 (EC 1.14.-.-), encoded by CYP26B1. PMID 12091498, 10823918.
- 13-cis-retinoate + UDP-glucuronate => 13-cis-retinoyl-glucuronide + UDP in the endoplasmic reticulum. HMR_8717 (EC 2.4.1.17), encoded by UGT1A1 or UGT1A10.
- 13-cis-retinal + H+ + NADPH + O2 => 4-OH-13-cis-retinal + H2O + NADP+ in the cytosol. HMR_6677 (EC 1.14.-.-), encoded by CYP26A1. PMID 9647871.
- 13-cis-retinal + H+ + NADPH + O2 => 4-OH-13-cis-retinal + H2O + NADP+ in the endoplasmic reticulum. HMR_6678 (EC 1.14.-.-), encoded by CYP26A1. PMID 9647871.
- A2PE-H2 + FAD <=> A2PE + FADH2 in the cytosol. HMR_6692, no gene assigned.
- A2PE + H2O <=> N-retinylidene-N-retinylethanolamine + phosphatidate-LD-PE pool in the cytosol. HMR_6693, no gene assigned.
- 13-cis-retinal + H+ + NADH <=> 13-cis-retinol + NAD+ in the cytosol. HMR_8710 (EC 1.1.1.315), encoded by RDH5.

Genes: RDH11, DHRS9, RDH10, DHRS3, RDH5, SDR16C5, ADH5, CYP26A1, DGAT2, DGAT1, PNPLA4, LIPE, LIPG, AADAC, DAGLA, RBP4, DAGLB, CES3, CES2, PNPLA2, PNLIPRP2, DHRS4, DHRS4L2, RBP3, CYP26B1, ALDH1A1, CYP1A2, RBP2, CYP2D6, CYP3A5, CYP1B1, CYP2S1, CYP4F12, CYP2B6, UGT1A6, UGT1A1, UGT1A10, UGT1A4